Pathway: Metabolic pathways - Vibrio cholerae O49 1154-74 (part 8 of 8)
KEGG pathway vcx01100
Organism: Vibrio cholerae O49 1154-74 (Prokaryotes > Bacteria > other Gammaproteobacteria > Vibrio)
Genes are placed on KEGG's reference pathway by orthology. The organism may not use every step.

Further reactions
* GM3 <=> GM2. GM2 + H2O <=> GM3 + N-Acetyl-D-galactosamine (R06004, EC 3.2.1.52). Catalysed by hexosaminidase: exo_I, chb.
* CDP-diacylglycerol <=> Phosphatidylglycerophosphate. CDP-diacylglycerol + sn-Glycerol 3-phosphate <=> CMP + Phosphatidylglycerophosphate (R01801, EC 2.7.8.5). Catalysed by CDP-diacylglycerol---glycerol-3-phosphate 3-phosphatidyltransferase: pgsA (VAA049_2528).
* Phosphatidylglycerophosphate <=> Phosphatidylglycerol. Phosphatidylglycerophosphate + H2O <=> Phosphatidylglycerol + Orthophosphate (R02029, EC 3.1.3.27). Catalysed by phosphatidylglycerophosphatase A: VAA049_614; phosphatidylglycerophosphatase B: VAA049_1864.
* Cardiolipin <=> Phosphatidylglycerol. 2 Phosphatidylglycerol <=> Cardiolipin + Glycerol (R07390, EC 2.7.8.-). Catalysed by cardiolipin synthase A/B: cls (VAA049_1133).
* D-Glucose 6-phosphate <=> D-Fructose 6-phosphate (R00771, EC 5.3.1.9). Catalysed by glucose-6-phosphate isomerase: VAA049_3311.
* Lactosylceramide <=> Glucosylceramide. Lactosylceramide + H2O <=> Glucosylceramide + D-Galactose (R03355, EC 3.2.1.23). Catalysed by beta-galactosidase: VAA049_550.
* Lactosylceramide sulfate <=> Gangliotriaosylceramide-II3 sulfate. Gangliotriaosylceramide-II3 sulfate + H2O <=> Lactosylceramide sulfate + N-Acetyl-D-galactosamine (R12963, EC 3.2.1.52). Catalysed by hexosaminidase: exo_I, chb.
* Glutathione <=> Cys-Gly. Glutathione + H2O <=> Cys-Gly + L-Glutamate (R00494, EC 3.4.19.13). Catalysed by gamma-glutamyltranspeptidase / glutathione hydrolase: ggt (VAA049_3506).
* Cys-Gly <=> Glycine + L-Cysteine. Cys-Gly + H2O <=> L-Cysteine + Glycine (R00899, EC 3.4.11.1, 3.4.11.2, 3.4.11.23, 3.4.13.-). Catalysed by leucyl aminopeptidase: VAA049_390; aminopeptidase N: pepN (VAA049_1302); dipeptidase D: VAA049_600; PepB aminopeptidase: VAA049_2942.
* Glutathione <=> (5-L-Glutamyl)-L-amino acid. Glutathione + L-Amino acid <=> Cys-Gly + (5-L-Glutamyl)-L-amino acid (R01262, EC 2.3.2.2). Catalysed by gamma-glutamyltranspeptidase / glutathione hydrolase: ggt.
* R-S-Glutathione <=> R-S-Cysteinylglycine. R-S-Glutathione + H2O <=> R-S-Cysteinylglycine + L-Glutamate (R03916, EC 2.3.2.2). Catalysed by gamma-glutamyltranspeptidase / glutathione hydrolase: ggt.
* R-S-Cysteinylglycine <=> S-Substituted L-cysteine. R-S-Cysteinylglycine + H2O <=> S-Substituted L-cysteine + Glycine (R04951, EC 3.4.11.1, 3.4.11.2, 3.4.11.23, 3.4.13.-). Catalysed by leucyl aminopeptidase: VAA049_390; aminopeptidase N: pepN; dipeptidase D: VAA049_600; PepB aminopeptidase: VAA049_2942.
* Glutathione disulfide <=> Glutathione. 2 Glutathione + NADP+ <=> Glutathione disulfide + NADPH + H+ (R00115, EC 1.8.1.7). Catalysed by glutathione reductase (NADPH): gor (VAA049_3512).
* Glutathione disulfide <=> Glutathione. 2 Glutathione + ROOH <=> Glutathione disulfide + H2O + ROH (R12578, EC 1.11.1.27). Catalysed by glutathione-dependent peroxiredoxin: VAA049_261; glutaredoxin/glutathione-dependent peroxiredoxin: VAA049_1448.
* Pyridoxal <=> Pyridoxal phosphate. Pyridoxal phosphate + H2O <=> Pyridoxal + Orthophosphate (R00173, EC 3.1.3.74). Catalysed by pyridoxal phosphatase: VAA049_1678; sugar-phosphatase / pyridoxal phosphatase: VAA049_115.
* 4-Hydroxy-2-oxoglutarate <=> Glyoxylate. 4-Hydroxy-2-oxoglutarate <=> Pyruvate + Glyoxylate (R00470, EC 4.1.3.42). Catalysed by 2-dehydro-3-deoxyphosphogluconate aldolase / (4S)-4-hydroxy-2-oxoglutarate aldolase: eda.
* L-Asparagine <=> L-Aspartate. L-Asparagine + H2O <=> L-Aspartate + Ammonia (R00485, EC 3.5.1.1). Catalysed by L-asparaginase: VAA049_884; L-asparaginase / beta-aspartyl-peptidase: VAA049_294.
* L-Asparagine <=> L-Aspartate. ATP + L-Aspartate + L-Glutamine + H2O <=> AMP + Diphosphate + L-Asparagine + L-Glutamate (R00578, EC 6.3.5.4). Catalysed by asparagine synthase (glutamine-hydrolysing): asnB (VAA049_2757).
* ITP <=> IDP. ITP + H2O <=> IDP + Orthophosphate (R00719, EC 3.6.1.73). Catalysed by inosine/xanthosine triphosphatase: VAA049_2992.
* ITP <=> IMP. ITP + H2O <=> IMP + Diphosphate (R00720, EC 3.6.1.66). Catalysed by XTP/dITP diphosphohydrolase: rdgB; nucleoside triphosphate diphosphatase: VAA049_445.
* ITP <=> IDP. ATP + IDP <=> ADP + ITP (R00722, EC 2.7.4.6). Catalysed by nucleoside-diphosphate kinase: VAA049_2941.
* Ethanol <=> Acetaldehyde. Ethanol + NAD+ <=> Acetaldehyde + NADH + H+ (R00754, EC 1.1.1.1). Catalysed by acetaldehyde dehydrogenase / alcohol dehydrogenase: VAA049_847.
* D-Ribose <=> D-Ribose 5-phosphate. ATP + D-Ribose <=> ADP + D-Ribose 5-phosphate (R01051, EC 2.7.1.15). Catalysed by ribokinase: rbsK (VAA049_1778).
* ADP-ribose <=> D-Ribose 5-phosphate. ADP-ribose + H2O <=> AMP + D-Ribose 5-phosphate (R01054, EC 3.6.1.13, 3.6.1.-). Catalysed by ADP-ribose diphosphatase: VAA049_2198, VAA049_460; ADP compounds hydrolase: VAA049_178.
* Butanal <=> Butanoyl-CoA. Butanal + CoA + NAD+ <=> Butanoyl-CoA + NADH + H+ (R01172, EC 1.2.1.10). Catalysed by acetaldehyde dehydrogenase / alcohol dehydrogenase: VAA049_847.
* O-Acetyl-L-homoserine <=> L-Homocysteine. O-Acetyl-L-homoserine + Hydrogen sulfide <=> L-Homocysteine + Acetate (R01287, EC 2.5.1.49). Catalysed by O-acetylhomoserine (thiol)-lyase: VAA049_2100.
* Cob(I)alamin <=> Cobamide coenzyme. ATP + Cob(I)alamin <=> Triphosphate + Cobamide coenzyme (R01492, EC 2.5.1.17). Catalysed by cob(I)alamin adenosyltransferase: cobO.
* Deoxycytidine <=> dCMP. dCMP + H2O <=> Deoxycytidine + Orthophosphate (R01664, EC 3.1.3.5, 3.1.3.89, 3.1.3.-). Catalysed by 5'-nucleotidase: VAA049_2400; 5'/3'-nucleotidase: surE; 5'-deoxynucleotidase: VAA049_901; pyrimidine 5'-nucleotidase: VAA049_2330; 5'-nucleotidase / UDP-sugar diphosphatase: VAA049_718.
* Pyridoxal <=> Pyridoxamine. Pyridoxamine + H2O + Oxygen <=> Pyridoxal + Ammonia + Hydrogen peroxide (R01710, EC 1.4.3.5). Catalysed by pyridoxamine 5'-phosphate oxidase: pdxH.
* Pyridoxal <=> Pyridoxine. Pyridoxine + Oxygen <=> Pyridoxal + Hydrogen peroxide (R01711, EC 1.4.3.5). Catalysed by pyridoxamine 5'-phosphate oxidase: pdxH.
* (R)-S-Lactoylglutathione <=> (R)-Lactate. (R)-S-Lactoylglutathione + H2O <=> Glutathione + (R)-Lactate (R01736, EC 3.1.2.6). Catalysed by hydroxyacylglutathione hydrolase: VAA049_1522, gloB (VAA049_641).
* O-Acetyl-L-homoserine <=> L-Homoserine. Acetyl-CoA + L-Homoserine <=> CoA + O-Acetyl-L-homoserine (R01776, EC 2.3.1.31). Catalysed by homoserine O-succinyltransferase/O-acetyltransferase: metA.
* D-Glucosamine <=> D-Glucosamine 6-phosphate. ATP + D-Glucosamine <=> ADP + D-Glucosamine 6-phosphate (R01961, EC 2.7.1.8). Catalysed by glucosamine kinase: VAA049_3079.
* O-Acetyl-L-homoserine <=> L-Homocysteine. O-Acetyl-L-homoserine + Thiosulfate + Thioredoxin + H+ <=> L-Homocysteine + Sulfite + Thioredoxin disulfide + Acetate (R02026). Catalysed by cystathionine gamma-synthase: metB; O-acetylhomoserine (thiol)-lyase: VAA049_2100.
* D-Mannitol 1-phosphate <=> D-Fructose 6-phosphate. D-Mannitol 1-phosphate + NAD+ <=> D-Fructose 6-phosphate + NADH + H+ (R00758, EC 1.1.1.17). Catalysed by mannitol-1-phosphate 5-dehydrogenase: VAA049_1958.
* Nicotinamide-beta-riboside <=> Nicotinamide. Nicotinamide-beta-riboside + Orthophosphate <=> Nicotinamide + alpha-D-Ribose 1-phosphate (R02294, EC 2.4.2.1). Catalysed by purine-nucleoside phosphorylase: deoD.
* Nicotinamide-beta-riboside <=> Nicotinamide D-ribonucleotide. Nicotinamide D-ribonucleotide + H2O <=> Nicotinamide-beta-riboside + Orthophosphate (R02323, EC 3.1.3.5). Catalysed by 5'-nucleotidase: VAA049_2400; 5'/3'-nucleotidase: surE; 5'-nucleotidase / UDP-sugar diphosphatase: VAA049_718.
* Nicotinamide D-ribonucleotide <=> NAD+. NAD+ + H2O <=> AMP + Nicotinamide D-ribonucleotide (R00103, EC 3.6.1.22, 3.6.1.9). Catalysed by NAD+ diphosphatase: VAA049_3362; nucleoside triphosphate diphosphatase: VAA049_445.
* Nicotinamide D-ribonucleotide <=> NAD+. ATP + Nicotinamide D-ribonucleotide <=> Diphosphate + NAD+ (R00137, EC 2.7.7.18). Catalysed by nicotinate-nucleotide adenylyltransferase: VAA049_1711.
* Nicotinamide D-ribonucleotide <=> Nicotinate D-ribonucleotide. Nicotinamide D-ribonucleotide + H2O <=> Nicotinate D-ribonucleotide + Ammonia (R02322, EC 3.5.1.42). Catalysed by nicotinamide-nucleotide amidase: VAA049_3153.
* Deoxycytidine <=> Deoxyuridine. Deoxycytidine + H2O <=> Deoxyuridine + Ammonia (R02485, EC 3.5.4.5). Catalysed by cytidine deaminase: cdd.
* Deoxyuridine <=> dUMP. ATP + Deoxyuridine <=> ADP + dUMP (R02099, EC 2.7.1.21). Catalysed by thymidine kinase: VAA049_2573.
* Deoxyuridine <=> dUMP. dUMP + H2O <=> Deoxyuridine + Orthophosphate (R02102, EC 3.1.3.5, 3.1.3.89, 3.1.3.-). Catalysed by 5'-nucleotidase: VAA049_2400; 5'/3'-nucleotidase: surE; 5'-deoxynucleotidase: VAA049_901; pyrimidine 5'-nucleotidase: VAA049_2330; 5'-nucleotidase / UDP-sugar diphosphatase: VAA049_718.
* Deoxyuridine <=> Uracil. Deoxyuridine + Orthophosphate <=> Uracil + 2-Deoxy-D-ribose 1-phosphate (R02484, EC 2.4.2.3, 2.4.2.4, 2.4.2.1). Catalysed by uridine phosphorylase: udp; thymidine phosphorylase: deoA; purine-nucleoside phosphorylase: deoD.
* (R)-S-Lactoylglutathione <=> Methylglyoxal. (R)-S-Lactoylglutathione <=> Glutathione + Methylglyoxal (R02530, EC 4.4.1.5). Catalysed by lactoylglutathione lyase: gloA (VAA049_2740).
* Mannitol <=> D-Mannitol 1-phosphate. Protein N(pi)-phospho-L-histidine + Mannitol <=> Protein histidine + D-Mannitol 1-phosphate (R02704, EC 2.7.1.197). Catalysed by mannitol PTS system EIICBA or EIICB component: mtlA (VAA049_1959).
* beta-D-Fructose 6-phosphate <=> alpha-D-Glucose 6-phosphate. alpha-D-Glucose 6-phosphate <=> beta-D-Fructose 6-phosphate (R02740, EC 5.3.1.9). Catalysed by glucose-6-phosphate isomerase: VAA049_3311.
* 2-Deoxy-D-ribose 1-phosphate <=> 2-Deoxy-D-ribose 5-phosphate (R02749, EC 5.4.2.7). Catalysed by phosphopentomutase: deoB.
* 2-Deoxy-D-ribose 5-phosphate <=> D-Glyceraldehyde 3-phosphate. 2-Deoxy-D-ribose 5-phosphate <=> D-Glyceraldehyde 3-phosphate + Acetaldehyde (R01066, EC 4.1.2.4). Catalysed by deoxyribose-phosphate aldolase: deoC (VAA049_538).
* 2-Deoxy-D-ribose 5-phosphate <=> Deoxyribose. 2-Deoxy-D-ribose 5-phosphate + ADP <=> Deoxyribose + ATP (R02750, EC 2.7.1.15). Catalysed by ribokinase: rbsK.
* 3-Oxoacyl-[acyl-carrier protein] <=> (3R)-3-Hydroxyacyl-[acyl-carrier protein]. (3R)-3-Hydroxyacyl-[acyl-carrier protein] + NADP+ <=> 3-Oxoacyl-[acyl-carrier protein] + NADPH + H+ (R02767, EC 1.1.1.100). Catalysed by 3-oxoacyl-[acyl-carrier protein] reductase: VAA049_3447, fabG.
* (3R)-3-Hydroxyacyl-[acyl-carrier protein] <=> trans-2,3-Dehydroacyl-[acyl-carrier protein]. (3R)-3-Hydroxyacyl-[acyl-carrier protein] <=> trans-2,3-Dehydroacyl-[acyl-carrier protein] + H2O (R10208, EC 4.2.1.59). Catalysed by 3-hydroxyacyl-[acyl-carrier protein] dehydratase / trans-2-decenoyl-[acyl-carrier protein] isomerase: fabA; 3-hydroxyacyl-[acyl-carrier-protein] dehydratase: fabZ.
* UDP-N-acetylmuramoyl-L-alanine <=> UDP-N-acetylmuramoyl-L-alanyl-D-glutamate. ATP + UDP-N-acetylmuramoyl-L-alanine + D-Glutamate <=> ADP + Orthophosphate + UDP-N-acetylmuramoyl-L-alanyl-D-glutamate (R02783, EC 6.3.2.9). Catalysed by UDP-N-acetylmuramoylalanine--D-glutamate ligase: murD (VAA049_490).
* UDP-N-acetylmuramoyl-L-alanyl-gamma-D-glutamyl-L-lysine <=> UDPMurNAc(oyl-L-Ala-D-gamma-Glu-L-Lys-D-Ala-D-Ala). ATP + UDP-N-acetylmuramoyl-L-alanyl-gamma-D-glutamyl-L-lysine + D-Alanyl-D-alanine <=> ADP + Orthophosphate + UDPMurNAc(oyl-L-Ala-D-gamma-Glu-L-Lys-D-Ala-D-Ala) (R04573, EC 6.3.2.10). Catalysed by UDP-N-acetylmuramoyl-tripeptide--D-alanyl-D-alanine ligase: murF.
* UDPMurNAc(oyl-L-Ala-D-gamma-Glu-L-Lys-D-Ala-D-Ala) <=> MurAc(oyl-L-Ala-D-gamma-Glu-L-Lys-D-Ala-D-Ala)-diphospho-undecaprenol. UDPMurNAc(oyl-L-Ala-D-gamma-Glu-L-Lys-D-Ala-D-Ala) + di-trans,poly-cis-Undecaprenyl phosphate <=> UMP + MurAc(oyl-L-Ala-D-gamma-Glu-L-Lys-D-Ala-D-Ala)-diphospho-undecaprenol (R05629, EC 2.7.8.13). Catalysed by phospho-N-acetylmuramoyl-pentapeptide-transferase: mraY.
* MurAc(oyl-L-Ala-D-gamma-Glu-L-Lys-D-Ala-D-Ala)-diphospho-undecaprenol <=> Undecaprenyl-diphospho-N-acetylmuramoyl-(N-acetylglucosamine)-L-alanyl-gamma-D-glutamyl-L-lysyl-D-alanyl-D-alanine. MurAc(oyl-L-Ala-D-gamma-Glu-L-Lys-D-Ala-D-Ala)-diphospho-undecaprenol + UDP-N-acetyl-alpha-D-glucosamine <=> Undecaprenyl-diphospho-N-acetylmuramoyl-(N-acetylglucosamine)-L-alanyl-gamma-D-glutamyl-L-lysyl-D-alanyl-D-alanine + UDP (R05662, EC 2.4.1.227). Catalysed by UDP-N-acetylglucosamine--N-acetylmuramyl-(pentapeptide) pyrophosphoryl-undecaprenol N-acetylglucosamine transferase: murG.
* XTP <=> Xanthosine 5'-phosphate. XTP + H2O <=> Xanthosine 5'-phosphate + Diphosphate (R02720, EC 3.6.1.66). Catalysed by XTP/dITP diphosphohydrolase: rdgB.
* Pantetheine <=> Pantetheine 4'-phosphate. ATP + Pantetheine <=> ADP + Pantetheine 4'-phosphate (R02971, EC 2.7.1.33). Catalysed by type I pantothenate kinase: coaA.
* UDP-N-acetylmuramoyl-L-alanine <=> UDP-N-acetylmuramate. ATP + UDP-N-acetylmuramate + L-Alanine <=> ADP + Orthophosphate + UDP-N-acetylmuramoyl-L-alanine (R03193, EC 6.3.2.8). Catalysed by UDP-N-acetylmuramate--alanine ligase: murC (VAA049_493).
* O-Acetyl-L-homoserine <=> L-Cystathionine. O-Acetyl-L-homoserine + L-Cysteine <=> L-Cystathionine + Acetate (R03217, EC 2.5.1.48). Catalysed by cystathionine gamma-synthase: metB.
* 2',3'-Cyclic AMP <=> 3'-AMP. 2',3'-Cyclic AMP + H2O <=> 3'-AMP (R03537, EC 3.1.4.16). Catalysed by 2',3'-cyclic-nucleotide 2'-phosphodiesterase / 3'-nucleotidase: cpdB (VAA049_335), VAA049_479.
* 3'-AMP <=> Adenosine. 3'-AMP + H2O <=> Adenosine + Orthophosphate (R01562, EC 3.1.3.6). Catalysed by 2',3'-cyclic-nucleotide 2'-phosphodiesterase / 3'-nucleotidase: cpdB, VAA049_479; 5'/3'-nucleotidase: surE.
* 2',3'-Cyclic UMP <=> 3'-UMP. 2',3'-Cyclic UMP + H2O <=> 3'-UMP (R03538, EC 3.1.4.16). Catalysed by 2',3'-cyclic-nucleotide 2'-phosphodiesterase / 3'-nucleotidase: cpdB, VAA049_479.
* 3'-UMP <=> Uridine. 3'-UMP + H2O <=> Uridine + Orthophosphate (R01877, EC 3.1.3.6). Catalysed by 2',3'-cyclic-nucleotide 2'-phosphodiesterase / 3'-nucleotidase: cpdB, VAA049_479; 5'/3'-nucleotidase: surE.
* Carbamate <=> Carbamoyl phosphate. ATP + Carbamate <=> ADP + Carbamoyl phosphate (R01395, EC 6.3.5.5). Catalysed by carbamoyl-phosphate synthase large subunit: carB; carbamoyl-phosphate synthase small subunit: carA.
* Glutaminyl-tRNA <=> L-Glutamine. ATP + L-Glutamine + tRNA(Gln) <=> AMP + Diphosphate + Glutaminyl-tRNA (R03652, EC 6.1.1.18). Catalysed by glutaminyl-tRNA synthetase: glnS (VAA049_2752).
* Phylloquinone <=> Phylloquinol. Phylloquinone + NADH + H+ <=> Phylloquinol + NAD+ (R03816, EC 1.6.5.2). Catalysed by NAD(P)H dehydrogenase (quinone): wrbA.
* 2',3'-Cyclic CMP <=> 3'-CMP. 2',3'-Cyclic CMP + H2O <=> 3'-CMP (R03929, EC 3.1.4.16). Catalysed by 2',3'-cyclic-nucleotide 2'-phosphodiesterase / 3'-nucleotidase: cpdB, VAA049_479.
* 3'-CMP <=> Cytidine. 3'-CMP + H2O <=> Cytidine + Orthophosphate (R02370, EC 3.1.3.6). Catalysed by 2',3'-cyclic-nucleotide 2'-phosphodiesterase / 3'-nucleotidase: cpdB, VAA049_479; 5'/3'-nucleotidase: surE.
* 3-Hydroxyisovaleryl-CoA <=> 3-Methylcrotonyl-CoA. 3-Hydroxyisovaleryl-CoA <=> 3-Methylcrotonyl-CoA + H2O (R04137, EC 4.2.1.17). Catalysed by 3-hydroxyacyl-CoA dehydrogenase / enoyl-CoA hydratase / 3-hydroxybutyryl-CoA epimerase: fadJ; 3-hydroxyacyl-CoA dehydrogenase / enoyl-CoA hydratase / 3-hydroxybutyryl-CoA epimerase / enoyl-CoA isomerase: fadB.
* 2-Aminoethylphosphonate <=> Phosphonoacetaldehyde. 2-Aminoethylphosphonate + Pyruvate <=> Phosphonoacetaldehyde + L-Alanine (R04152, EC 2.6.1.37). Catalysed by 2-aminoethylphosphonate-pyruvate transaminase: phnW (VAA049_2334).
* Globoside <=> alpha-D-Galactosyl-(1->4)-beta-D-galactosyl-(1->4)-beta-D-glucosyl-(1<->1)-ceramide. alpha-D-Galactosyl-(1->4)-beta-D-galactosyl-(1->4)-beta-D-glucosyl-(1<->1)-ceramide + N-Acetyl-D-galactosamine <=> Globoside + H2O (R04184, EC 3.2.1.52). Catalysed by hexosaminidase: exo_I, chb.
* alpha-D-Galactosyl-(1->4)-beta-D-galactosyl-(1->4)-beta-D-glucosyl-(1<->1)-ceramide <=> Lactosylceramide. alpha-D-Galactosyl-(1->4)-beta-D-galactosyl-(1->4)-beta-D-glucosyl-(1<->1)-ceramide + H2O <=> D-Galactose + Lactosylceramide (R03618, EC 3.2.1.22). Catalysed by alpha-galactosidase: VAA049_1114.
* (2S,3S)-3-Hydroxy-2-methylbutanoyl-CoA <=> 2-Methylacetoacetyl-CoA. (2S,3S)-3-Hydroxy-2-methylbutanoyl-CoA + NAD+ <=> 2-Methylacetoacetyl-CoA + NADH + H+ (R04203, EC 1.1.1.35). Catalysed by 3-hydroxyacyl-CoA dehydrogenase / enoyl-CoA hydratase / 3-hydroxybutyryl-CoA epimerase: fadJ; 3-hydroxyacyl-CoA dehydrogenase / enoyl-CoA hydratase / 3-hydroxybutyryl-CoA epimerase / enoyl-CoA isomerase: fadB.
* (2S,3S)-3-Hydroxy-2-methylbutanoyl-CoA <=> 2-Methylbut-2-enoyl-CoA. (2S,3S)-3-Hydroxy-2-methylbutanoyl-CoA <=> 2-Methylbut-2-enoyl-CoA + H2O (R04204, EC 4.2.1.17). Catalysed by 3-hydroxyacyl-CoA dehydrogenase / enoyl-CoA hydratase / 3-hydroxybutyryl-CoA epimerase: fadJ; 3-hydroxyacyl-CoA dehydrogenase / enoyl-CoA hydratase / 3-hydroxybutyryl-CoA epimerase / enoyl-CoA isomerase: fadB.
* N-Acetyl-D-galactosaminyl-(N-acetylneuraminyl)-D-galactosyl-D-glucosylceramide <=> GM3. N-Acetyl-D-galactosaminyl-(N-acetylneuraminyl)-D-galactosyl-D-glucosylceramide + H2O <=> GM3 + N-Acetyl-D-galactosamine (R04586, EC 3.2.1.52). Catalysed by hexosaminidase: exo_I, chb.
* L-Selenocysteine <=> L-Selenocystathionine. O-Phosphorylhomoserine + L-Selenocysteine <=> L-Selenocystathionine + Orthophosphate (R04944, EC 2.5.1.48). Catalysed by cystathionine gamma-synthase: metB.
* L-Selenocystathionine <=> Selenohomocysteine. L-Selenocystathionine + H2O <=> Selenohomocysteine + Ammonia + Pyruvate (R04941, EC 4.4.1.13). Catalysed by cysteine-S-conjugate beta-lyase: metC.
* Selenohomocysteine <=> L-Selenomethionine. Selenohomocysteine + 5-Methyltetrahydropteroyltri-L-glutamate <=> L-Selenomethionine + Tetrahydropteroyltri-L-glutamate (R09365, EC 2.1.1.13, 2.1.1.14). Catalysed by 5-methyltetrahydrofolate--homocysteine methyltransferase: metH; 5-methyltetrahydropteroyltriglutamate--homocysteine methyltransferase: metE.
* L-Selenomethionine <=> Selenomethionyl-tRNA(Met). ATP + L-Selenomethionine + tRNA(Met) <=> AMP + Diphosphate + Selenomethionyl-tRNA(Met) (R04773, EC 6.1.1.10). Catalysed by methionyl-tRNA synthetase: metG (VAA049_2717).
* L-Selenocysteine <=> L-Selenocystathionine. O-Succinyl-L-homoserine + L-Selenocysteine <=> L-Selenocystathionine + Succinate (R04946, EC 2.5.1.48). Catalysed by cystathionine gamma-synthase: metB.
* GA2 <=> Lactosylceramide. GA2 + H2O <=> Lactosylceramide + N-Acetyl-D-galactosamine (R03492, EC 3.2.1.52). Catalysed by hexosaminidase: exo_I, chb.
* 2',3'-Cyclic GMP <=> Guanosine 3'-phosphate. 2',3'-Cyclic GMP + H2O <=> Guanosine 3'-phosphate (R05135, EC 3.1.4.16). Catalysed by 2',3'-cyclic-nucleotide 2'-phosphodiesterase / 3'-nucleotidase: cpdB, VAA049_479.
* Guanosine 3'-phosphate <=> Guanosine. Guanosine 3'-phosphate + H2O <=> Guanosine + Orthophosphate (R02148, EC 3.1.3.6). Catalysed by 2',3'-cyclic-nucleotide 2'-phosphodiesterase / 3'-nucleotidase: cpdB, VAA049_479; 5'/3'-nucleotidase: surE.
* trans-3-Chloroallyl aldehyde <=> trans-3-Chloro-2-propene-1-ol. trans-3-Chloro-2-propene-1-ol + NAD+ <=> trans-3-Chloroallyl aldehyde + NADH + H+ (R05233, EC 1.1.1.1). Catalysed by acetaldehyde dehydrogenase / alcohol dehydrogenase: VAA049_847.
* cis-3-Chloroallyl aldehyde <=> cis-3-Chloro-2-propene-1-ol. cis-3-Chloro-2-propene-1-ol + NAD+ <=> cis-3-Chloroallyl aldehyde + NADH + H+ (R05234, EC 1.1.1.1). Catalysed by acetaldehyde dehydrogenase / alcohol dehydrogenase: VAA049_847.
* Reduced riboflavin <=> Riboflavin. Reduced riboflavin + NADP+ <=> Riboflavin + NADPH + H+ (R05707, EC 1.5.1.41). Catalysed by NAD(P)H-flavin reductase: fre.
* L-Allothreonine <=> Glycine. L-Allothreonine <=> Glycine + Acetaldehyde (R06171, EC 4.1.2.48). Catalysed by threonine aldolase: VAA049_2197.
* (R)-Lipoate <=> Lipoyl-AMP. ATP + (R)-Lipoate <=> Diphosphate + Lipoyl-AMP (R07770, EC 6.3.1.20). Catalysed by lipoate---protein ligase: VAA049_1416.
* Reduced riboflavin <=> Riboflavin. Reduced riboflavin + NAD+ <=> Riboflavin + NADH + H+ (R09750, EC 1.5.1.41). Catalysed by NAD(P)H-flavin reductase: fre.
* (S)-2-Aminobutanoate <=> 2-Oxobutanoate. (S)-2-Aminobutanoate + 2-Oxoglutarate <=> 2-Oxobutanoate + L-Glutamate (R10991, EC 2.6.1.42). Catalysed by branched-chain amino acid aminotransferase: ilvE.
* (S)-2-Aminobutanoate <=> gamma-L-Glutamyl-L-2-aminobutyrate. ATP + L-Glutamate + (S)-2-Aminobutanoate <=> ADP + Orthophosphate + gamma-L-Glutamyl-L-2-aminobutyrate (R10993, EC 6.3.2.2). Catalysed by glutamate---cysteine ligase: gshA.
* gamma-L-Glutamyl-L-2-aminobutyrate <=> Ophthalmate. ATP + gamma-L-Glutamyl-L-2-aminobutyrate + Glycine <=> ADP + Orthophosphate + Ophthalmate (R10994, EC 6.3.2.3). Catalysed by glutathione synthase: gshB.
* (R)-Lipoate <=> Enzyme N6-(lipoyl)lysine. ATP + (R)-Lipoate + [Lipoyl-carrier protein]-L-lysine <=> Protein N6-(lipoyl)lysine + AMP + Diphosphate (R11143, EC 6.3.1.20). Catalysed by lipoate---protein ligase: VAA049_1416.
* Oxamate <=> Oxalate. Oxamate + H2O <=> Oxalate + Ammonia (R11617, EC 3.5.1.126). Catalysed by oxamate amidohydrolase: VAA049_2388.
* H. pylori KDO2-lipid IVA <=> Stearoyl-KDO2-lipid IVA. Octadecanoyl-[acyl-carrier protein] + H. pylori KDO2-lipid IVA <=> Stearoyl-KDO2-lipid IVA + Acyl-carrier protein (R12193, EC 2.3.1.-). Catalysed by Kdo2-lipid IVA lauroyltransferase/acyltransferase: lpxL.
* Acyl-[acyl-carrier protein] <=> Acyl phosphate. Acyl-[acyl-carrier protein] + Orthophosphate <=> Acyl phosphate + Acyl-carrier protein (R12240, EC 2.3.1.274). Catalysed by phosphate acyltransferase: plsX (VAA049_855).
* (R)-Lipoate <=> Lipoylprotein. ATP + (R)-Lipoate + Glycine cleavage system H <=> Lipoylprotein + AMP + Diphosphate (R12433, EC 6.3.1.20). Catalysed by lipoate---protein ligase: VAA049_1416.
* Dihydrolipoate <=> Dihydrolipoyl-AMP. ATP + Dihydrolipoate <=> Dihydrolipoyl-AMP + Diphosphate (R12434). Catalysed by lipoate---protein ligase: VAA049_1416.
* Acyl-[acyl-carrier protein] + Malonyl-[acyl-carrier protein] <=> 3-Oxoacyl-[acyl-carrier protein] + CO2 + Acyl-carrier protein (R02768, EC 2.3.1.179, 2.3.1.41). Catalysed by 3-oxoacyl-[acyl-carrier-protein] synthase I: VAA049_774; 3-oxoacyl-[acyl-carrier-protein] synthase II: fabF.

Other genes on the map
* ccoN (VAA049_1365): cytochrome c oxidase, cbb3-type, subunit I [K00404; EC 7.1.1.9]
* ccoO (VAA049_1366): cytochrome c oxidase, cbb3-type, subunit II [K00405]
* ccoP (VAA049_1368): cytochrome c oxidase, cbb3-type, subunit III [K00406]
* VAA049_1367: cbb3-type cytochrome oxidase component FixQ family protein [K00407]
* petA (VAA049_3117): ubiquinol-cytochrome c reductase, iron-sulfur subunit [K00411; EC 7.1.1.8]
* VAA049_3116: hypothetical protein [K00412]
* VAA049_3115: cytochrome C1 family protein [K00413]
* VAA049_1032: cyd operon protein YbgT [K00424; EC 7.1.1.7]
* VAA049_2115: cyd operon protein YbgT [K00424; EC 7.1.1.7]
* atpB (VAA049_3559): ATP synthase F0, A subunit [K02108]
* atpF (VAA049_3557): ATP synthase F0, B subunit [K02109]
* atpE (VAA049_3558): ATP synthase F0, C subunit [K02110]
* atpA (VAA049_3555): ATP synthase F1, alpha subunit [K02111; EC 7.1.2.2, 7.2.2.1]
* atpD (VAA049_3553): ATP synthase F1, beta subunit [K02112; EC 7.1.2.2, 7.2.2.1]
* atpH (VAA049_3556): ATP synthase F1, delta subunit [K02113]
* atpC (VAA049_3552): ATP synthase F1, epsilon subunit [K02114]
* atpG (VAA049_3554): ATP synthase F1, gamma subunit [K02115]
* nagB (VAA049_1976): glucosamine-6-phosphate deaminase [K02564; EC 3.5.99.6]
* waaF (VAA049_3466): lipopolysaccharide heptosyltransferase II [K02843; EC 2.4.99.24]
* VAA049_3465: O-Antigen ligase family protein [K02847; EC 2.4.99.26]
* torC (VAA049_1112): trimethylamine-N-oxide reductase c-type cytochrome TorC [K03532]
* VAA049_1086: nitrate reductase delta subunit [K03533]
* VAA049_486: penicillin binding transpeptidase domain protein [K03587; EC 3.4.16.4]
* VAA049_983: FAD dependent oxidoreductase family protein [K03885; EC 1.6.5.9]
* mrcB (VAA049_3092): penicillin-binding protein 1B [K05365; EC 2.4.99.28, 3.4.16.4]
* VAA049_263: penicillin-binding, 1A family protein [K05366; EC 2.4.99.28, 3.4.16.4]
* mrdA (VAA049_2794): penicillin-binding protein 2 [K05515; EC 3.4.16.4]
* VAA049_1656: D-alanyl-D-alanine carboxypeptidase family protein [K07258; EC 3.4.16.4]
* VAA049_2797: D-alanyl-D-alanine carboxypeptidase family protein [K07258; EC 3.4.16.4]
* dacB (VAA049_3062): D-alanyl-D-alanine carboxypeptidase/D-alanyl-D-alanine-endopeptidase [K07259; EC 3.4.16.4, 3.4.21.-]
* VAA049_926: cytochrome c554 and c-prime family protein [K07821]
* VAA049_3036: SCP-2 sterol transfer family protein [K24843]
* VAA049_2012: IMP dehydrogenase / GMP reductase domain protein [K29125; EC 1.1.5.15]

Modules complete in this genome
* Valine/isoleucine biosynthesis, pyruvate => valine / 2-oxobutanoate => isoleucine (M00019)
* Serine biosynthesis, glycerate-3P => serine (M00020)
* Cysteine biosynthesis, serine => cysteine (M00021)
* Shikimate pathway, phosphoenolpyruvate + erythrose-4P => chorismate (M00022)
* Tryptophan biosynthesis, chorismate => tryptophan (M00023)
* Phenylalanine biosynthesis, chorismate => phenylpyruvate => phenylalanine (M00024)
* Tyrosine biosynthesis, chorismate => HPP => tyrosine (M00025)
* Riboflavin biosynthesis, plants and bacteria, GTP => riboflavin/FMN/FAD (M00125)
* Fumarate reductase, prokaryotes (M00150)
* Histidine biosynthesis, PRPP => histidine (M00026)
* Ornithine biosynthesis, glutamate => ornithine (M00028)
* Thiamine biosynthesis, prokaryotes, AIR (+ DXP/tyrosine) => TMP/TPP (M00127)
* De novo purine biosynthesis, PRPP + glutamine => IMP (M00048)
* Adenine ribonucleotide biosynthesis, IMP => ADP,ATP (M00049)
* Guanine ribonucleotide biosynthesis, IMP => GDP,GTP (M00050)
* De novo pyrimidine biosynthesis, glutamine (+ PRPP) => UMP (M00051)
* Pyrimidine ribonucleotide biosynthesis, UMP => UDP/UTP,CDP/CTP (M00052)
* Cytochrome c oxidase, cbb3-type (M00156)
* Ectoine biosynthesis, aspartate => ectoine (M00033)
* Deoxyribonucleotide biosynthesis, ADP/GDP/CDP/UDP => dATP/dGTP/dCTP/dUTP (M00053)
* beta-Oxidation, acyl-CoA synthesis (M00086)
* KDO2-lipid A biosynthesis, Raetz pathway, LpxL-LpxM type (M00060)
* CMP-KDO biosynthesis, ribulose-5P => CMP-KDO (M00063)
* ADP-LDmanHep biosynthesis, sedoheptulose-7P => ADP-LDmanHep (M00064)
* C1-unit interconversion, prokaryotes (M00140)
* Cytochrome bd ubiquinol oxidase (M00153)
* Tyrosine degradation, tyrosine => homogentisate (M00044)
* Histidine degradation, histidine => N-formiminoglutamate => glutamate (M00045)
* Succinate dehydrogenase, prokaryotes (M00149)
* Citrate cycle, first carbon oxidation, oxaloacetate => 2-oxoglutarate (M00010)
* Citrate cycle, second carbon oxidation, 2-oxoglutarate => oxaloacetate (M00011)
* Glyoxylate cycle (M00012)
* Glycolysis, core module involving three-carbon compounds (M00002)
* Gluconeogenesis, oxaloacetate => fructose-6P (M00003)
* Pentose phosphate pathway (Pentose phosphate cycle) (M00004)
* PRPP biosynthesis, ribose-5P => PRPP (M00005)
* Pentose phosphate pathway, oxidative phase, glucose-6P => ribulose-5P (M00006)
* NAD biosynthesis, aspartate => quinolinate => NAD (M00115)
* Menaquinone biosynthesis, chorismate (+ polyprenyl-PP) => menaquinol (M00116)
* Ubiquinone biosynthesis, prokaryotes, chorismate (+ polyprenyl-PP) => ubiquinol (M00117)
* Glutathione biosynthesis, glutamate => glutathione (M00118)
* Pentose phosphate pathway, non-oxidative phase, fructose-6P => ribose-5P (M00007)
* Entner-Doudoroff pathway, glucose-6P => glyceraldehyde-3P + pyruvate (M00008)
* Citrate cycle (TCA cycle, Krebs cycle) (M00009)
* Proline biosynthesis, glutamate => proline (M00015)
* Lysine biosynthesis, succinyl-DAP pathway, aspartate => lysine (M00016)
* Methionine biosynthesis, aspartate => homoserine => methionine (M00017)
* Threonine biosynthesis, aspartate => homoserine => threonine (M00018)
* Coenzyme A biosynthesis, pantothenate => CoA (M00120)
* Heme biosynthesis, plants and bacteria, glutamate => heme (M00121)
* Cobalamin biosynthesis, cobyrinate a,c-diamide => cobalamin (M00122)
* Biotin biosynthesis, pimeloyl-ACP/CoA => biotin (M00123)
* Pyridoxal phosphate biosynthesis, erythrose-4P => pyridoxal-P (M00124)
* Assimilatory sulfate reduction, sulfate => H2S (M00176)
* Cytochrome bc1 complex respiratory unit (M00151)
* Ascorbate degradation, ascorbate => D-xylulose-5P (M00550)
* Glycine cleavage system (M00621)
* Galactose degradation, Leloir pathway, galactose => alpha-D-glucose-1P (M00632)
* UDP-Gal biosynthesis, Gal => UDP-Gal (M00554)
* Isoleucine biosynthesis, threonine => 2-oxobutanoate => isoleucine (M00570)
* F-type ATPase, prokaryotes and chloroplasts (M00157)
* Phosphate acetyltransferase-acetate kinase pathway, acetyl-CoA => acetate (M00579)
* Leucine biosynthesis, 2-oxoisovalerate => 2-oxoisocaproate (M00432)
* Fatty acid biosynthesis, initiation (M00082)
* Fatty acid biosynthesis, elongation (M00083)
* CAM (Crassulacean acid metabolism), dark (M00168)
* Pyruvate oxidation, pyruvate => acetyl-CoA (M00307)
* beta-Oxidation (M00087)
* Phosphatidylethanolamine (PE) biosynthesis, PA => PS => PE (M00093)
* Arginine biosynthesis, ornithine => arginine (M00844)
* Glycogen degradation, glycogen => glucose-6P (M00855)
* Glycogen biosynthesis, glucose-1P => glycogen/starch (M00854)
* Lipoic acid biosynthesis, plants and bacteria, octanoyl-ACP => dihydrolipoyl-E2/H (M00881)
* Molybdenum cofactor biosynthesis, GTP => molybdenum cofactor (M00880)
* Proline degradation, proline => glutamate (M00970)
* UDP-GlcNAc biosynthesis, prokaryotes, Fru-6P => UDP-GlcNAc (M00909)
* Ubiquinone biosynthesis, O2-independent, prokaryotes, chorismate (+ polyprenyl-PP) => ubiquinol (M00989)
* UDP-MurNAc biosynthesis, Fru-6P => UDP-MurNAc (M00995)
* PreQ1 biosynthesis, GTP => 7-Aminomethyl-7-deazaguanine (M00988)
* UDP-QuiNAc biosynthesis, UDP-GlcNAc => UDP-QuiNAc (M01009)
* UDP-ManNAcA biosynthesis, UDP-GlcNAc => UDP-ManNAcA (M01014)
* Methylcitrate cycle (M00982)
* GDP-Man biosynthesis, Fru-6P => GDP-Man (M01000)
* GDP-6-deoxy-Tal biosynthesis, GDP-Man => GDP-6-deoxy-Tal (M01019)

Related pathways
* Glycolysis / Gluconeogenesis; Citrate cycle (TCA cycle); Pentose phosphate pathway; Pentose and glucuronate interconversions; Fructose and mannose metabolism; Galactose metabolism; Ascorbate and aldarate metabolism; Fatty acid biosynthesis; Fatty acid degradation; Mycolic acid biosynthesis; Ubiquinone and other terpenoid-quinone biosynthesis; Oxidative phosphorylation; Arginine biosynthesis; Purine metabolism; Pyrimidine metabolism; Alanine, aspartate and glutamate metabolism; Glycine, serine and threonine metabolism; Monobactam biosynthesis; Cysteine and methionine metabolism; Valine, leucine and isoleucine degradation; Valine, leucine and isoleucine biosynthesis; Lysine biosynthesis; Lysine degradation; Arginine and proline metabolism; Carbapenem biosynthesis; Histidine metabolism; Tyrosine metabolism; Phenylalanine metabolism; Benzoate degradation; Tryptophan metabolism; Phenylalanine, tyrosine and tryptophan biosynthesis; Novobiocin biosynthesis; beta-Alanine metabolism; Taurine and hypotaurine metabolism; Phosphonate and phosphinate metabolism; Selenocompound metabolism; Cyanoamino acid metabolism; D-Amino acid metabolism; Glutathione metabolism; Starch and sucrose metabolism; Other glycan degradation; Amino sugar and nucleotide sugar metabolism; Streptomycin biosynthesis; Polyketide sugar unit biosynthesis; Acarbose and validamycin biosynthesis; Lipopolysaccharide biosynthesis; O-Antigen nucleotide sugar biosynthesis; Exopolysaccharide biosynthesis; Peptidoglycan biosynthesis; Teichoic acid biosynthesis; Glycerolipid metabolism; Inositol phosphate metabolism; Glycerophospholipid metabolism; alpha-Linolenic acid metabolism; Sphingolipid metabolism; Pyruvate metabolism; Chloroalkane and chloroalkene degradation; Naphthalene degradation; Aminobenzoate degradation; Glyoxylate and dicarboxylate metabolism; Nitrotoluene degradation; Propanoate metabolism; Styrene degradation; Butanoate metabolism; C5-Branched dibasic acid metabolism; One carbon pool by folate; Methane metabolism; Carbon fixation by Calvin cycle; Other carbon fixation pathways; Thiamine metabolism; Riboflavin metabolism; Vitamin B6 metabolism; Nicotinate and nicotinamide metabolism; Pantothenate and CoA biosynthesis; Biotin metabolism; Lipoic acid metabolism; Folate biosynthesis; Porphyrin metabolism; Terpenoid backbone biosynthesis; Pinene, camphor and geraniol degradation; Nitrogen metabolism; Sulfur metabolism; Caprolactam degradation; Biosynthesis of various plant secondary metabolites; Biosynthesis of unsaturated fatty acids; Biosynthesis of siderophore group nonribosomal peptides; Biosynthesis of vancomycin group antibiotics
